Metabolic pathways - Nestor notabilis (Kea) (part 1 of 12)
KEGG pathway nnt01100
Organism: Nestor notabilis (Kea) (Eukaryotes > Animals > Birds > Psittaciformes)
Genes are placed on KEGG's reference pathway by orthology. The organism may not use every step.
Class: Pathway map

[Fatty acid biosynthesis, elongation (module M00083, complete in this genome)]
1) Acetyl-[acyl-carrier protein] + Malonyl-[acyl-carrier protein] <=> Acetoacetyl-[acp]. Acetyl-[acyl-carrier protein] + Malonyl-[acyl-carrier protein] <=> Acetoacetyl-[acp] + CO2 + Acyl-carrier protein (R04355, EC 2.3.1.179, 2.3.1.85). Catalysed by fatty acid synthase, animal type: FASN (104401846); 3-oxoacyl-[acyl-carrier-protein] synthase II: OXSM (104413055).
2) Acetoacetyl-[acp] <=> (3R)-3-Hydroxybutanoyl-[acyl-carrier protein]. (3R)-3-Hydroxybutanoyl-[acyl-carrier protein] + NADP+ <=> Acetoacetyl-[acp] + NADPH + H+ (R04533, EC 2.3.1.85, 1.1.1.-). Catalysed by fatty acid synthase, animal type: FASN; carbonyl reductase 4 / 3-oxoacyl-[acyl-carrier protein] reductase beta subunit: CBR4 (104403463).
3) (3R)-3-Hydroxybutanoyl-[acyl-carrier protein] <=> But-2-enoyl-[acyl-carrier protein]. (3R)-3-Hydroxybutanoyl-[acyl-carrier protein] <=> But-2-enoyl-[acyl-carrier protein] + H2O (R04428, EC 2.3.1.85). Catalysed by fatty acid synthase, animal type: FASN.
4) But-2-enoyl-[acyl-carrier protein] <=> Butyryl-[acp]. Butyryl-[acp] + NADP+ <=> But-2-enoyl-[acyl-carrier protein] + NADPH + H+ (R04430, EC 2.3.1.85, 1.3.1.-). Catalysed by fatty acid synthase, animal type: FASN; mitochondrial enoyl-[acyl-carrier protein] reductase / trans-2-enoyl-CoA reductase: MECR (104411267).
5) Butyryl-[acp] + Malonyl-[acyl-carrier protein] <=> 3-Oxohexanoyl-[acp]. Butyryl-[acp] + Malonyl-[acyl-carrier protein] <=> 3-Oxohexanoyl-[acp] + CO2 + Acyl-carrier protein (R04952, EC 2.3.1.179, 2.3.1.85). Catalysed by fatty acid synthase, animal type: FASN; 3-oxoacyl-[acyl-carrier-protein] synthase II: OXSM.
6) 3-Oxohexanoyl-[acp] <=> (3R)-3-Hydroxyhexanoyl-[acyl-carrier protein]. (3R)-3-Hydroxyhexanoyl-[acyl-carrier protein] + NADP+ <=> 3-Oxohexanoyl-[acp] + NADPH + H+ (R04953, EC 2.3.1.85, 1.1.1.-). Catalysed by fatty acid synthase, animal type: FASN; carbonyl reductase 4 / 3-oxoacyl-[acyl-carrier protein] reductase beta subunit: CBR4.
7) (3R)-3-Hydroxyhexanoyl-[acyl-carrier protein] <=> trans-Hex-2-enoyl-[acp]. (3R)-3-Hydroxyhexanoyl-[acyl-carrier protein] <=> trans-Hex-2-enoyl-[acp] + H2O (R04954, EC 2.3.1.85). Catalysed by fatty acid synthase, animal type: FASN.
8) trans-Hex-2-enoyl-[acp] <=> Hexanoyl-[acp]. Hexanoyl-[acp] + NADP+ <=> trans-Hex-2-enoyl-[acp] + NADPH + H+ (R04956, EC 2.3.1.85, 1.3.1.-). Catalysed by fatty acid synthase, animal type: FASN; mitochondrial enoyl-[acyl-carrier protein] reductase / trans-2-enoyl-CoA reductase: MECR.
9) Hexanoyl-[acp] + Malonyl-[acyl-carrier protein] <=> 3-Oxooctanoyl-[acp]. Hexanoyl-[acp] + Malonyl-[acyl-carrier protein] <=> 3-Oxooctanoyl-[acp] + CO2 + Acyl-carrier protein (R04957, EC 2.3.1.179, 2.3.1.85). Catalysed by fatty acid synthase, animal type: FASN; 3-oxoacyl-[acyl-carrier-protein] synthase II: OXSM.
10) 3-Oxooctanoyl-[acp] <=> (3R)-3-Hydroxyoctanoyl-[acyl-carrier protein]. (3R)-3-Hydroxyoctanoyl-[acyl-carrier protein] + NADP+ <=> 3-Oxooctanoyl-[acp] + NADPH + H+ (R04536, EC 2.3.1.85, 1.1.1.-). Catalysed by fatty acid synthase, animal type: FASN; carbonyl reductase 4 / 3-oxoacyl-[acyl-carrier protein] reductase beta subunit: CBR4.
11) (3R)-3-Hydroxyoctanoyl-[acyl-carrier protein] <=> trans-Oct-2-enoyl-[acp]. (3R)-3-Hydroxyoctanoyl-[acyl-carrier protein] <=> trans-Oct-2-enoyl-[acp] + H2O (R04537, EC 2.3.1.85). Catalysed by fatty acid synthase, animal type: FASN.
12) trans-Oct-2-enoyl-[acp] <=> Octanoyl-[acp]. Octanoyl-[acp] + NADP+ <=> trans-Oct-2-enoyl-[acp] + NADPH + H+ (R04959, EC 2.3.1.85, 1.3.1.-). Catalysed by fatty acid synthase, animal type: FASN; mitochondrial enoyl-[acyl-carrier protein] reductase / trans-2-enoyl-CoA reductase: MECR.
13) Octanoyl-[acp] + Malonyl-[acyl-carrier protein] <=> 3-Oxodecanoyl-[acp]. Octanoyl-[acp] + Malonyl-[acyl-carrier protein] <=> 3-Oxodecanoyl-[acp] + CO2 + Acyl-carrier protein (R04960, EC 2.3.1.179, 2.3.1.85). Catalysed by fatty acid synthase, animal type: FASN; 3-oxoacyl-[acyl-carrier-protein] synthase II: OXSM.
14) 3-Oxodecanoyl-[acp] <=> (3R)-3-Hydroxydecanoyl-[acyl-carrier protein]. (3R)-3-Hydroxydecanoyl-[acyl-carrier protein] + NADP+ <=> 3-Oxodecanoyl-[acp] + NADPH (R04534, EC 2.3.1.85, 1.1.1.-). Catalysed by fatty acid synthase, animal type: FASN; carbonyl reductase 4 / 3-oxoacyl-[acyl-carrier protein] reductase beta subunit: CBR4.
15) (3R)-3-Hydroxydecanoyl-[acyl-carrier protein] <=> trans-Dec-2-enoyl-[acp]. (3R)-3-Hydroxydecanoyl-[acyl-carrier protein] <=> trans-Dec-2-enoyl-[acp] + H2O (R04535, EC 2.3.1.85). Catalysed by fatty acid synthase, animal type: FASN.
16) trans-Dec-2-enoyl-[acp] <=> Decanoyl-[acp]. Decanoyl-[acp] + NADP+ <=> trans-Dec-2-enoyl-[acp] + NADPH + H+ (R04962, EC 2.3.1.85, 1.3.1.-). Catalysed by fatty acid synthase, animal type: FASN; mitochondrial enoyl-[acyl-carrier protein] reductase / trans-2-enoyl-CoA reductase: MECR.
17) Decanoyl-[acp] + Malonyl-[acyl-carrier protein] <=> 3-Oxododecanoyl-[acp]. Decanoyl-[acp] + Malonyl-[acyl-carrier protein] <=> 3-Oxododecanoyl-[acp] + CO2 + Acyl-carrier protein (R04963, EC 2.3.1.179, 2.3.1.85). Catalysed by fatty acid synthase, animal type: FASN; 3-oxoacyl-[acyl-carrier-protein] synthase II: OXSM.
18) 3-Oxododecanoyl-[acp] <=> (3R)-3-Hydroxydodecanoyl-[acyl-carrier protein]. (3R)-3-Hydroxydodecanoyl-[acyl-carrier protein] + NADP+ <=> 3-Oxododecanoyl-[acp] + NADPH + H+ (R04964, EC 2.3.1.85, 1.1.1.-). Catalysed by fatty acid synthase, animal type: FASN; carbonyl reductase 4 / 3-oxoacyl-[acyl-carrier protein] reductase beta subunit: CBR4.
19) (3R)-3-Hydroxydodecanoyl-[acyl-carrier protein] <=> trans-Dodec-2-enoyl-[acp]. (3R)-3-Hydroxydodecanoyl-[acyl-carrier protein] <=> trans-Dodec-2-enoyl-[acp] + H2O (R04965, EC 2.3.1.85). Catalysed by fatty acid synthase, animal type: FASN.
20) trans-Dodec-2-enoyl-[acp] <=> Dodecanoyl-[acyl-carrier protein]. Dodecanoyl-[acyl-carrier protein] + NADP+ <=> trans-Dodec-2-enoyl-[acp] + NADPH + H+ (R04725, EC 2.3.1.85, 1.3.1.-). Catalysed by fatty acid synthase, animal type: FASN; mitochondrial enoyl-[acyl-carrier protein] reductase / trans-2-enoyl-CoA reductase: MECR.
21) Dodecanoyl-[acyl-carrier protein] + Malonyl-[acyl-carrier protein] <=> 3-Oxotetradecanoyl-[acp]. Dodecanoyl-[acyl-carrier protein] + Malonyl-[acyl-carrier protein] <=> 3-Oxotetradecanoyl-[acp] + CO2 + Acyl-carrier protein (R04726, EC 2.3.1.179, 2.3.1.85). Catalysed by fatty acid synthase, animal type: FASN; 3-oxoacyl-[acyl-carrier-protein] synthase II: OXSM.
22) 3-Oxotetradecanoyl-[acp] <=> (3R)-3-Hydroxytetradecanoyl-[acyl-carrier protein]. (3R)-3-Hydroxytetradecanoyl-[acyl-carrier protein] + NADP+ <=> 3-Oxotetradecanoyl-[acp] + NADPH + H+ (R04566, EC 2.3.1.85, 1.1.1.-). Catalysed by fatty acid synthase, animal type: FASN; carbonyl reductase 4 / 3-oxoacyl-[acyl-carrier protein] reductase beta subunit: CBR4.
23) (3R)-3-Hydroxytetradecanoyl-[acyl-carrier protein] <=> trans-Tetradec-2-enoyl-[acp]. (3R)-3-Hydroxytetradecanoyl-[acyl-carrier protein] <=> trans-Tetradec-2-enoyl-[acp] + H2O (R04568, EC 2.3.1.85). Catalysed by fatty acid synthase, animal type: FASN.
24) trans-Tetradec-2-enoyl-[acp] <=> Tetradecanoyl-[acp]. Tetradecanoyl-[acp] + NADP+ <=> trans-Tetradec-2-enoyl-[acp] + NADPH + H+ (R04967, EC 2.3.1.85, 1.3.1.-). Catalysed by fatty acid synthase, animal type: FASN; mitochondrial enoyl-[acyl-carrier protein] reductase / trans-2-enoyl-CoA reductase: MECR.
25) Tetradecanoyl-[acp] + Malonyl-[acyl-carrier protein] <=> 3-Oxohexadecanoyl-[acp]. Tetradecanoyl-[acp] + Malonyl-[acyl-carrier protein] <=> 3-Oxohexadecanoyl-[acp] + CO2 + Acyl-carrier protein (R04968, EC 2.3.1.179, 2.3.1.85). Catalysed by fatty acid synthase, animal type: FASN; 3-oxoacyl-[acyl-carrier-protein] synthase II: OXSM.
26) 3-Oxohexadecanoyl-[acp] <=> (3R)-3-Hydroxypalmitoyl-[acyl-carrier protein]. (3R)-3-Hydroxypalmitoyl-[acyl-carrier protein] + NADP+ <=> 3-Oxohexadecanoyl-[acp] + NADPH + H+ (R04543, EC 2.3.1.85, 1.1.1.-). Catalysed by fatty acid synthase, animal type: FASN; carbonyl reductase 4 / 3-oxoacyl-[acyl-carrier protein] reductase beta subunit: CBR4.
27) (3R)-3-Hydroxypalmitoyl-[acyl-carrier protein] <=> trans-Hexadec-2-enoyl-[acp]. (3R)-3-Hydroxypalmitoyl-[acyl-carrier protein] <=> trans-Hexadec-2-enoyl-[acp] + H2O (R04544, EC 2.3.1.85). Catalysed by fatty acid synthase, animal type: FASN.
28) trans-Hexadec-2-enoyl-[acp] <=> Hexadecanoyl-[acp]. Hexadecanoyl-[acp] + NADP+ <=> trans-Hexadec-2-enoyl-[acp] + NADPH + H+ (R04970, EC 2.3.1.85, 1.3.1.-). Catalysed by fatty acid synthase, animal type: FASN; mitochondrial enoyl-[acyl-carrier protein] reductase / trans-2-enoyl-CoA reductase: MECR.

[beta-Oxidation (module M00087, complete in this genome)]
1) Palmitoyl-CoA <=> trans-Hexadec-2-enoyl-CoA. Palmitoyl-CoA + FAD <=> trans-Hexadec-2-enoyl-CoA + FADH2 (R01279, EC 1.3.3.6, 1.3.8.7, 1.3.8.8). Catalysed by acyl-CoA oxidase: ACOX1 (104403446), ACOX3 (104403666); acyl-CoA dehydrogenase: ACADM (104407010); long-chain-acyl-CoA dehydrogenase: ACADL (104410736).
2) trans-Hexadec-2-enoyl-CoA <=> (S)-3-Hydroxyhexadecanoyl-CoA. (S)-3-Hydroxyhexadecanoyl-CoA <=> trans-Hexadec-2-enoyl-CoA + H2O (R04738, EC 4.2.1.17). Catalysed by enoyl-CoA hydratase: ECHS1 (104413222); enoyl-CoA hydratase / 3-hydroxyacyl-CoA dehydrogenase / 3,2-trans-enoyl-CoA isomerase: EHHADH (104409816); enoyl-CoA hydratase / long-chain 3-hydroxyacyl-CoA dehydrogenase: HADHA (104406262).
3) (S)-3-Hydroxyhexadecanoyl-CoA <=> 3-Oxopalmitoyl-CoA. (S)-3-Hydroxyhexadecanoyl-CoA + NAD+ <=> 3-Oxopalmitoyl-CoA + NADH + H+ (R04737, EC 1.1.1.211, 1.1.1.35). Catalysed by 3-hydroxyacyl-CoA dehydrogenase: HADH (104399571); enoyl-CoA hydratase / 3-hydroxyacyl-CoA dehydrogenase / 3,2-trans-enoyl-CoA isomerase: EHHADH; enoyl-CoA hydratase / long-chain 3-hydroxyacyl-CoA dehydrogenase: HADHA.
4) 3-Oxopalmitoyl-CoA <=> Tetradecanoyl-CoA + Acetyl-CoA. Tetradecanoyl-CoA + Acetyl-CoA <=> CoA + 3-Oxopalmitoyl-CoA (R03991, EC 2.3.1.16). Catalysed by acetyl-CoA acyltransferase 2: ACAA2 (104413091); acetyl-CoA acyltransferase: HADHB (104406141); acetyl-CoA acyltransferase 1: ACAA1 (104408324).
5) Tetradecanoyl-CoA <=> trans-Tetradec-2-enoyl-CoA. Tetradecanoyl-CoA + FAD <=> trans-Tetradec-2-enoyl-CoA + FADH2 (R03990, EC 1.3.3.6, 1.3.8.7, 1.3.8.8). Catalysed by acyl-CoA oxidase: ACOX1, ACOX3; acyl-CoA dehydrogenase: ACADM; long-chain-acyl-CoA dehydrogenase: ACADL.
6) trans-Tetradec-2-enoyl-CoA <=> (S)-3-Hydroxytetradecanoyl-CoA. (S)-3-Hydroxytetradecanoyl-CoA <=> trans-Tetradec-2-enoyl-CoA + H2O (R04740, EC 4.2.1.17). Catalysed by enoyl-CoA hydratase: ECHS1; enoyl-CoA hydratase / 3-hydroxyacyl-CoA dehydrogenase / 3,2-trans-enoyl-CoA isomerase: EHHADH; enoyl-CoA hydratase / long-chain 3-hydroxyacyl-CoA dehydrogenase: HADHA.
7) (S)-3-Hydroxytetradecanoyl-CoA <=> 3-Oxotetradecanoyl-CoA. (S)-3-Hydroxytetradecanoyl-CoA + NAD+ <=> 3-Oxotetradecanoyl-CoA + NADH (R04739, EC 1.1.1.211, 1.1.1.35). Catalysed by 3-hydroxyacyl-CoA dehydrogenase: HADH; enoyl-CoA hydratase / 3-hydroxyacyl-CoA dehydrogenase / 3,2-trans-enoyl-CoA isomerase: EHHADH; enoyl-CoA hydratase / long-chain 3-hydroxyacyl-CoA dehydrogenase: HADHA.
8) 3-Oxotetradecanoyl-CoA <=> Lauroyl-CoA + Acetyl-CoA. Lauroyl-CoA + Acetyl-CoA <=> CoA + 3-Oxotetradecanoyl-CoA (R03858, EC 2.3.1.16). Catalysed by acetyl-CoA acyltransferase 2: ACAA2; acetyl-CoA acyltransferase: HADHB; acetyl-CoA acyltransferase 1: ACAA1.
9) Lauroyl-CoA <=> 2-trans-Dodecenoyl-CoA. Lauroyl-CoA + FAD <=> 2-trans-Dodecenoyl-CoA + FADH2 (R03857, EC 1.3.3.6, 1.3.8.7, 1.3.8.8). Catalysed by acyl-CoA oxidase: ACOX1, ACOX3; acyl-CoA dehydrogenase: ACADM; long-chain-acyl-CoA dehydrogenase: ACADL.
10) 2-trans-Dodecenoyl-CoA <=> (S)-3-Hydroxydodecanoyl-CoA. (S)-3-Hydroxydodecanoyl-CoA <=> 2-trans-Dodecenoyl-CoA + H2O (R04170, EC 4.2.1.17). Catalysed by enoyl-CoA hydratase: ECHS1; enoyl-CoA hydratase / 3-hydroxyacyl-CoA dehydrogenase / 3,2-trans-enoyl-CoA isomerase: EHHADH; enoyl-CoA hydratase / long-chain 3-hydroxyacyl-CoA dehydrogenase: HADHA.
11) (S)-3-Hydroxydodecanoyl-CoA <=> 3-Oxododecanoyl-CoA. (S)-3-Hydroxydodecanoyl-CoA + NAD+ <=> 3-Oxododecanoyl-CoA + NADH + H+ (R04741, EC 1.1.1.211, 1.1.1.35). Catalysed by 3-hydroxyacyl-CoA dehydrogenase: HADH; enoyl-CoA hydratase / 3-hydroxyacyl-CoA dehydrogenase / 3,2-trans-enoyl-CoA isomerase: EHHADH; enoyl-CoA hydratase / long-chain 3-hydroxyacyl-CoA dehydrogenase: HADHA.
12) 3-Oxododecanoyl-CoA <=> Decanoyl-CoA + Acetyl-CoA. Decanoyl-CoA + Acetyl-CoA <=> CoA + 3-Oxododecanoyl-CoA (R04742, EC 2.3.1.16). Catalysed by acetyl-CoA acyltransferase 2: ACAA2; acetyl-CoA acyltransferase: HADHB; acetyl-CoA acyltransferase 1: ACAA1.
13) Decanoyl-CoA <=> trans-Dec-2-enoyl-CoA. Decanoyl-CoA + FAD <=> trans-Dec-2-enoyl-CoA + FADH2 (R04754, EC 1.3.3.6, 1.3.8.7, 1.3.8.8). Catalysed by acyl-CoA oxidase: ACOX1, ACOX3; acyl-CoA dehydrogenase: ACADM; long-chain-acyl-CoA dehydrogenase: ACADL.
14) trans-Dec-2-enoyl-CoA <=> (S)-Hydroxydecanoyl-CoA. (S)-Hydroxydecanoyl-CoA <=> trans-Dec-2-enoyl-CoA + H2O (R04744, EC 4.2.1.17). Catalysed by enoyl-CoA hydratase: ECHS1; enoyl-CoA hydratase / 3-hydroxyacyl-CoA dehydrogenase / 3,2-trans-enoyl-CoA isomerase: EHHADH; enoyl-CoA hydratase / long-chain 3-hydroxyacyl-CoA dehydrogenase: HADHA.
15) (S)-Hydroxydecanoyl-CoA <=> 3-Oxodecanoyl-CoA. (S)-Hydroxydecanoyl-CoA + NAD+ <=> 3-Oxodecanoyl-CoA + NADH + H+ (R04743, EC 1.1.1.211, 1.1.1.35). Catalysed by 3-hydroxyacyl-CoA dehydrogenase: HADH; enoyl-CoA hydratase / 3-hydroxyacyl-CoA dehydrogenase / 3,2-trans-enoyl-CoA isomerase: EHHADH; enoyl-CoA hydratase / long-chain 3-hydroxyacyl-CoA dehydrogenase: HADHA.
16) 3-Oxodecanoyl-CoA <=> Octanoyl-CoA + Acetyl-CoA. Octanoyl-CoA + Acetyl-CoA <=> CoA + 3-Oxodecanoyl-CoA (R03778, EC 2.3.1.16). Catalysed by acetyl-CoA acyltransferase 2: ACAA2; acetyl-CoA acyltransferase: HADHB; acetyl-CoA acyltransferase 1: ACAA1.
17) Octanoyl-CoA <=> trans-Oct-2-enoyl-CoA. Octanoyl-CoA + FAD <=> trans-Oct-2-enoyl-CoA + FADH2 (R03777, EC 1.3.3.6, 1.3.8.7, 1.3.8.8). Catalysed by acyl-CoA oxidase: ACOX1, ACOX3; acyl-CoA dehydrogenase: ACADM; long-chain-acyl-CoA dehydrogenase: ACADL.
18) trans-Oct-2-enoyl-CoA <=> (S)-3-Hydroxyoctanoyl-CoA. (S)-3-Hydroxyoctanoyl-CoA <=> trans-Oct-2-enoyl-CoA + H2O (R04746, EC 4.2.1.17). Catalysed by enoyl-CoA hydratase: ECHS1; enoyl-CoA hydratase / 3-hydroxyacyl-CoA dehydrogenase / 3,2-trans-enoyl-CoA isomerase: EHHADH; enoyl-CoA hydratase / long-chain 3-hydroxyacyl-CoA dehydrogenase: HADHA.
19) (S)-3-Hydroxyoctanoyl-CoA <=> 3-Oxooctanoyl-CoA. (S)-3-Hydroxyoctanoyl-CoA + NAD+ <=> 3-Oxooctanoyl-CoA + NADH + H+ (R04745, EC 1.1.1.211, 1.1.1.35). Catalysed by 3-hydroxyacyl-CoA dehydrogenase: HADH; enoyl-CoA hydratase / 3-hydroxyacyl-CoA dehydrogenase / 3,2-trans-enoyl-CoA isomerase: EHHADH; enoyl-CoA hydratase / long-chain 3-hydroxyacyl-CoA dehydrogenase: HADHA.
20) 3-Oxooctanoyl-CoA <=> Hexanoyl-CoA + Acetyl-CoA. Hexanoyl-CoA + Acetyl-CoA <=> CoA + 3-Oxooctanoyl-CoA (R04747, EC 2.3.1.16). Catalysed by acetyl-CoA acyltransferase 2: ACAA2; acetyl-CoA acyltransferase: HADHB; acetyl-CoA acyltransferase 1: ACAA1.
21) Hexanoyl-CoA <=> trans-Hex-2-enoyl-CoA. Hexanoyl-CoA + FAD <=> trans-Hex-2-enoyl-CoA + FADH2 (R04751, EC 1.3.3.6, 1.3.8.1, 1.3.8.7, 1.3.8.8). Catalysed by acyl-CoA oxidase: ACOX1, ACOX3; butyryl-CoA dehydrogenase: ACADS (104406892); acyl-CoA dehydrogenase: ACADM; long-chain-acyl-CoA dehydrogenase: ACADL.
22) trans-Hex-2-enoyl-CoA <=> (S)-Hydroxyhexanoyl-CoA. (S)-Hydroxyhexanoyl-CoA <=> trans-Hex-2-enoyl-CoA + H2O (R04749, EC 4.2.1.17). Catalysed by enoyl-CoA hydratase: ECHS1; enoyl-CoA hydratase / 3-hydroxyacyl-CoA dehydrogenase / 3,2-trans-enoyl-CoA isomerase: EHHADH; enoyl-CoA hydratase / long-chain 3-hydroxyacyl-CoA dehydrogenase: HADHA.
23) (S)-Hydroxyhexanoyl-CoA <=> 3-Oxohexanoyl-CoA. (S)-Hydroxyhexanoyl-CoA + NAD+ <=> 3-Oxohexanoyl-CoA + NADH + H+ (R04748, EC 1.1.1.211, 1.1.1.35). Catalysed by 3-hydroxyacyl-CoA dehydrogenase: HADH; enoyl-CoA hydratase / 3-hydroxyacyl-CoA dehydrogenase / 3,2-trans-enoyl-CoA isomerase: EHHADH; enoyl-CoA hydratase / long-chain 3-hydroxyacyl-CoA dehydrogenase: HADHA.
24) 3-Oxohexanoyl-CoA <=> Butanoyl-CoA + Acetyl-CoA. Acetyl-CoA + Butanoyl-CoA <=> CoA + 3-Oxohexanoyl-CoA (R01177, EC 2.3.1.16, 2.3.1.9). Catalysed by acetyl-CoA C-acetyltransferase: ACAT2 (104399748), ACAT1 (104405501); acetyl-CoA acyltransferase 2: ACAA2; acetyl-CoA acyltransferase: HADHB; acetyl-CoA acyltransferase 1: ACAA1.
25) Butanoyl-CoA <=> Crotonoyl-CoA. Butanoyl-CoA + FAD <=> FADH2 + Crotonoyl-CoA (R01175, EC 1.3.3.6, 1.3.8.1, 1.3.8.7). Catalysed by acyl-CoA oxidase: ACOX1, ACOX3; butyryl-CoA dehydrogenase: ACADS; acyl-CoA dehydrogenase: ACADM.
26) Crotonoyl-CoA <=> (S)-3-Hydroxybutanoyl-CoA. (S)-3-Hydroxybutanoyl-CoA <=> Crotonoyl-CoA + H2O (R03026, EC 4.2.1.17). Catalysed by enoyl-CoA hydratase: ECHS1; enoyl-CoA hydratase / 3-hydroxyacyl-CoA dehydrogenase / 3,2-trans-enoyl-CoA isomerase: EHHADH; enoyl-CoA hydratase / long-chain 3-hydroxyacyl-CoA dehydrogenase: HADHA.
27) (S)-3-Hydroxybutanoyl-CoA <=> Acetoacetyl-CoA. (S)-3-Hydroxybutanoyl-CoA + NAD+ <=> Acetoacetyl-CoA + NADH + H+ (R01975, EC 1.1.1.35). Catalysed by 3-hydroxyacyl-CoA dehydrogenase: HADH; enoyl-CoA hydratase / 3-hydroxyacyl-CoA dehydrogenase / 3,2-trans-enoyl-CoA isomerase: EHHADH.
28) Acetoacetyl-CoA <=> Acetyl-CoA. 2 Acetyl-CoA <=> CoA + Acetoacetyl-CoA (R00238, EC 2.3.1.16, 2.3.1.9). Catalysed by acetyl-CoA C-acetyltransferase: ACAT2, ACAT1; acetyl-CoA acyltransferase 2: ACAA2; acetyl-CoA acyltransferase: HADHB; acetyl-CoA acyltransferase 1: ACAA1.

[Fatty acid elongation in mitochondria (module M00085, complete in this genome)]
1) Acyl-CoA + Acetyl-CoA => 3-Oxoacyl-CoA. Acyl-CoA + Acetyl-CoA <=> CoA + 3-Oxoacyl-CoA (R00391, EC 2.3.1.16). Catalysed by acetyl-CoA acyltransferase 2: ACAA2; acetyl-CoA acyltransferase: HADHB.
2) 3-Oxoacyl-CoA => (3S)-3-Hydroxyacyl-CoA. (3S)-3-Hydroxyacyl-CoA + NAD+ <=> 3-Oxoacyl-CoA + NADH + H+ (R01778, EC 1.1.1.211, 1.1.1.35). Catalysed by 3-hydroxyacyl-CoA dehydrogenase: HADH; enoyl-CoA hydratase / long-chain 3-hydroxyacyl-CoA dehydrogenase: HADHA.
3) (3S)-3-Hydroxyacyl-CoA => trans-2,3-Dehydroacyl-CoA. (3S)-3-Hydroxyacyl-CoA <=> trans-2,3-Dehydroacyl-CoA + H2O (R02685, EC 4.2.1.17). Catalysed by enoyl-CoA hydratase: ECHS1; enoyl-CoA hydratase / long-chain 3-hydroxyacyl-CoA dehydrogenase: HADHA.
4) trans-2,3-Dehydroacyl-CoA => Acyl-CoA. Acyl-CoA + NADP+ <=> trans-2,3-Dehydroacyl-CoA + NADPH + H+ (R07162, EC 1.3.1.38). Catalysed by mitochondrial enoyl-[acyl-carrier protein] reductase / trans-2-enoyl-CoA reductase: MECR.
5) From the substrate of step 1: Butanoyl-CoA + Acetyl-CoA <=> 3-Oxohexanoyl-CoA. Reaction R01177 (ACAT2, ACAT1, ACAA2, HADHB, ACAA1), as in step 24 of module M00087.
6) 3-Oxohexanoyl-CoA <=> (S)-Hydroxyhexanoyl-CoA. Reaction R04748 (HADH, EHHADH, HADHA), as in step 23 of module M00087.
7) (S)-Hydroxyhexanoyl-CoA <=> trans-Hex-2-enoyl-CoA. Reaction R04749 (ECHS1, EHHADH, HADHA), as in step 22 of module M00087.
8) trans-Hex-2-enoyl-CoA <=> Hexanoyl-CoA. trans-Hex-2-enoyl-CoA + NADPH + H+ <=> Hexanoyl-CoA + NADP+ (R06985, EC 1.3.1.38). Catalysed by mitochondrial enoyl-[acyl-carrier protein] reductase / trans-2-enoyl-CoA reductase: MECR.
9) Hexanoyl-CoA + Acetyl-CoA <=> 3-Oxooctanoyl-CoA. Reaction R04747 (ACAA2, HADHB, ACAA1), as in step 20 of module M00087.
10) 3-Oxooctanoyl-CoA <=> (S)-3-Hydroxyoctanoyl-CoA. Reaction R04745 (HADH, EHHADH, HADHA), as in step 19 of module M00087.
11) (S)-3-Hydroxyoctanoyl-CoA <=> trans-Oct-2-enoyl-CoA. Reaction R04746 (ECHS1, EHHADH, HADHA), as in step 18 of module M00087.
12) trans-Oct-2-enoyl-CoA <=> Octanoyl-CoA. Octanoyl-CoA + NADP+ <=> trans-Oct-2-enoyl-CoA + NADPH + H+ (R03776, EC 1.3.1.38). Catalysed by mitochondrial enoyl-[acyl-carrier protein] reductase / trans-2-enoyl-CoA reductase: MECR.
13) Octanoyl-CoA + Acetyl-CoA <=> 3-Oxodecanoyl-CoA. Reaction R03778 (ACAA2, HADHB, ACAA1), as in step 16 of module M00087.
14) 3-Oxodecanoyl-CoA <=> (S)-Hydroxydecanoyl-CoA. Reaction R04743 (HADH, EHHADH, HADHA), as in step 15 of module M00087.
15) (S)-Hydroxydecanoyl-CoA <=> trans-Dec-2-enoyl-CoA. Reaction R04744 (ECHS1, EHHADH, HADHA), as in step 14 of module M00087.
16) trans-Dec-2-enoyl-CoA <=> Decanoyl-CoA. Decanoyl-CoA + NADP+ <=> trans-Dec-2-enoyl-CoA + NADPH + H+ (R04753, EC 1.3.1.38). Catalysed by mitochondrial enoyl-[acyl-carrier protein] reductase / trans-2-enoyl-CoA reductase: MECR.
17) Decanoyl-CoA + Acetyl-CoA <=> 3-Oxododecanoyl-CoA. Reaction R04742 (ACAA2, HADHB, ACAA1), as in step 12 of module M00087.
18) 3-Oxododecanoyl-CoA <=> (S)-3-Hydroxydodecanoyl-CoA. Reaction R04741 (HADH, EHHADH, HADHA), as in step 11 of module M00087.
19) (S)-3-Hydroxydodecanoyl-CoA <=> 2-trans-Dodecenoyl-CoA. Reaction R04170 (ECHS1, EHHADH, HADHA), as in step 10 of module M00087.
20) 2-trans-Dodecenoyl-CoA <=> Lauroyl-CoA. Lauroyl-CoA + NADP+ <=> 2-trans-Dodecenoyl-CoA + NADPH + H+ (R03856, EC 1.3.1.38). Catalysed by mitochondrial enoyl-[acyl-carrier protein] reductase / trans-2-enoyl-CoA reductase: MECR.
21) Lauroyl-CoA + Acetyl-CoA <=> 3-Oxotetradecanoyl-CoA. Reaction R03858 (ACAA2, HADHB, ACAA1), as in step 8 of module M00087.
22) 3-Oxotetradecanoyl-CoA <=> (S)-3-Hydroxytetradecanoyl-CoA. Reaction R04739 (HADH, EHHADH, HADHA), as in step 7 of module M00087.
23) (S)-3-Hydroxytetradecanoyl-CoA <=> trans-Tetradec-2-enoyl-CoA. Reaction R04740 (ECHS1, EHHADH, HADHA), as in step 6 of module M00087.
24) trans-Tetradec-2-enoyl-CoA <=> Tetradecanoyl-CoA. Tetradecanoyl-CoA + NADP+ <=> trans-Tetradec-2-enoyl-CoA + NADPH + H+ (R03989, EC 1.3.1.38). Catalysed by mitochondrial enoyl-[acyl-carrier protein] reductase / trans-2-enoyl-CoA reductase: MECR.
25) Tetradecanoyl-CoA + Acetyl-CoA <=> 3-Oxopalmitoyl-CoA. Reaction R03991 (ACAA2, HADHB, ACAA1), as in step 4 of module M00087.
26) 3-Oxopalmitoyl-CoA <=> (S)-3-Hydroxyhexadecanoyl-CoA. Reaction R04737 (HADH, EHHADH, HADHA), as in step 3 of module M00087.
27) (S)-3-Hydroxyhexadecanoyl-CoA <=> trans-Hexadec-2-enoyl-CoA. Reaction R04738 (ECHS1, EHHADH, HADHA), as in step 2 of module M00087.
28) trans-Hexadec-2-enoyl-CoA <=> Palmitoyl-CoA. Palmitoyl-CoA + NADP+ <=> trans-Hexadec-2-enoyl-CoA + NADPH + H+ (R01278, EC 1.3.1.38). Catalysed by mitochondrial enoyl-[acyl-carrier protein] reductase / trans-2-enoyl-CoA reductase: MECR.

[N-glycan precursor biosynthesis (module M00055, complete in this genome)]
1) Dolichyl phosphate <=> N-Acetyl-D-glucosaminyldiphosphodolichol. UDP-N-acetyl-alpha-D-glucosamine + Dolichyl phosphate <=> UMP + N-Acetyl-D-glucosaminyldiphosphodolichol (R05969, EC 2.7.8.15). Catalysed by UDP-N-acetylglucosamine--dolichyl-phosphate N-acetylglucosaminephosphotransferase: DPAGT1 (104413571).
2) N-Acetyl-D-glucosaminyldiphosphodolichol <=> N,N'-Chitobiosyldiphosphodolichol. UDP-N-acetyl-D-glucosamine + N-Acetyl-D-glucosaminyldiphosphodolichol <=> UDP + N,N'-Chitobiosyldiphosphodolichol (R05970, EC 2.4.1.141). Catalysed by beta-1,4-N-acetylglucosaminyltransferase: 104411331; beta-1,4-N-acetylglucosaminyltransferase: ALG14 (104408238).
3) N,N'-Chitobiosyldiphosphodolichol <=> (GlcNAc)2 (Man)1 (PP-Dol)1. GDP-D-mannose + N,N'-Chitobiosyldiphosphodolichol <=> GDP + G00003 (R05972, EC 2.4.1.142). Catalysed by beta-1,4-mannosyltransferase: ALG1 (104410732).
4) (GlcNAc)2 (Man)1 (PP-Dol)1 <=> (GlcNAc)2 (Man)2 (PP-Dol)1. GDP-D-mannose + G00003 <=> GDP + G00004 (R05973, EC 2.4.1.132). Catalysed by alpha-1,3/alpha-1,6-mannosyltransferase: ALG2 (104399423).
5) (GlcNAc)2 (Man)2 (PP-Dol)1 <=> (GlcNAc)2 (Man)3 (PP-Dol)1. GDP-D-mannose + G00004 <=> GDP + G00005 (R06238, EC 2.4.1.257). Catalysed by alpha-1,3/alpha-1,6-mannosyltransferase: ALG2.
6) (GlcNAc)2 (Man)3 (PP-Dol)1 <=> (GlcNAc)2 (Man)4 (PP-Dol)1. G00005 + GDP-D-mannose <=> G10526 + GDP (R06127, EC 2.4.1.131). Catalysed by alpha-1,2-mannosyltransferase: ALG11 (104400144).
7) (GlcNAc)2 (Man)4 (PP-Dol)1 <=> (GlcNAc)2 (Man)5 (PP-Dol)1. G10526 + GDP-D-mannose <=> G00006 + GDP (R06128, EC 2.4.1.131). Catalysed by alpha-1,2-mannosyltransferase: ALG11.
8) (GlcNAc)2 (Man)5 (PP-Dol)1 <=> (GlcNAc)2 (Man)6 (PP-Dol)1. Dolichyl phosphate D-mannose + G00006 <=> Dolichyl phosphate + G10595 (R06258, EC 2.4.1.258). Catalysed by alpha-1,3-mannosyltransferase: ALG3 (104401829).
9) (GlcNAc)2 (Man)6 (PP-Dol)1 <=> (GlcNAc)2 (Man)7 (PP-Dol)1. Dolichyl phosphate D-mannose + G10595 <=> Dolichyl phosphate + G10596 (R06259, EC 2.4.1.259). Catalysed by alpha-1,2-mannosyltransferase: ALG9 (104406794).
10) (GlcNAc)2 (Man)7 (PP-Dol)1 <=> (GlcNAc)2 (Man)8 (PP-Dol)1. Dolichyl phosphate D-mannose + G10596 <=> Dolichyl phosphate + G10597 (R06260, EC 2.4.1.260). Catalysed by alpha-1,6-mannosyltransferase: ALG12 (104403864).
11) (GlcNAc)2 (Man)8 (PP-Dol)1 <=> (GlcNAc)2 (Man)9 (PP-Dol)1. Dolichyl phosphate D-mannose + G10597 <=> Dolichyl phosphate + G00007 (R06261, EC 2.4.1.261). Catalysed by alpha-1,2-mannosyltransferase: ALG9.
12) From the substrate of step 1: Dolichyl phosphate <=> Dolichyl beta-D-glucosyl phosphate. UDP-glucose + Dolichyl phosphate <=> UDP + Dolichyl beta-D-glucosyl phosphate (R01005, EC 2.4.1.117). Catalysed by dolichyl-phosphate beta-glucosyltransferase: ALG5 (104399633).
13) Dolichyl beta-D-glucosyl phosphate + (GlcNAc)2 (Man)9 (PP-Dol)1 <=> (Glc)1 (GlcNAc)2 (Man)9 (PP-Dol)1. Dolichyl D-glucosyl phosphate + G00007 <=> Dolichyl phosphate + G10598 (R06262, EC 2.4.1.267). Catalysed by alpha-1,3-glucosyltransferase: ALG6 (104411589).
14) (Glc)1 (GlcNAc)2 (Man)9 (PP-Dol)1 <=> (Glc)2 (GlcNAc)2 (Man)9 (PP-Dol)1. Dolichyl D-glucosyl phosphate + G10598 <=> Dolichyl phosphate + G10599 (R06263, EC 2.4.1.265). Catalysed by alpha-1,3-glucosyltransferase: ALG8 (104411125).
15) (Glc)2 (GlcNAc)2 (Man)9 (PP-Dol)1 <=> (Glc)3 (GlcNAc)2 (Man)9 (PP-Dol)1. Dolichyl D-glucosyl phosphate + G10599 <=> Dolichyl phosphate + G00008 (R06264, EC 2.4.1.256). Catalysed by alpha-1,2-glucosyltransferase: 104406520.

[Pentose phosphate pathway (Pentose phosphate cycle) (module M00004, complete in this genome)]
1) beta-D-Glucose 6-phosphate <=> D-Glucono-1,5-lactone 6-phosphate. beta-D-Glucose 6-phosphate + NADP+ <=> D-Glucono-1,5-lactone 6-phosphate + NADPH + H+ (R02736, EC 1.1.1.363, 1.1.1.49). Catalysed by hexose-6-phosphate dehydrogenase: 104403605.
2) D-Glucono-1,5-lactone 6-phosphate <=> 6-Phospho-D-gluconate. D-Glucono-1,5-lactone 6-phosphate + H2O <=> 6-Phospho-D-gluconate (R02035, EC 3.1.1.31). Catalysed by hexose-6-phosphate dehydrogenase: 104403605.
3) 6-Phospho-D-gluconate <=> D-Ribulose 5-phosphate. 6-Phospho-D-gluconate + NADP+ <=> D-Ribulose 5-phosphate + CO2 + NADPH + H+ (R01528, EC 1.1.1.44). Catalysed by 6-phosphogluconate dehydrogenase: PGD (104399750). Alternatively: 6-Phospho-D-gluconate + NAD+ <=> D-Ribulose 5-phosphate + CO2 + NADH + H+ (R10221, EC 1.1.1.343). Catalysed by 6-phosphogluconate dehydrogenase: PGD.
4) D-Ribulose 5-phosphate <=> D-Xylulose 5-phosphate (R01529, EC 5.1.3.1). Catalysed by ribulose-phosphate 3-epimerase: RPE (104411324).
5) From the product of step 3: D-Ribulose 5-phosphate <=> D-Ribose 5-phosphate. D-Ribose 5-phosphate <=> D-Ribulose 5-phosphate (R01056, EC 5.3.1.6). Catalysed by ribose 5-phosphate isomerase A: RPIA (104405049).
6) D-Ribose 5-phosphate + D-Xylulose 5-phosphate <=> Sedoheptulose 7-phosphate + D-Glyceraldehyde 3-phosphate. Sedoheptulose 7-phosphate + D-Glyceraldehyde 3-phosphate <=> D-Ribose 5-phosphate + D-Xylulose 5-phosphate (R01641, EC 2.2.1.1). Catalysed by transketolase: 104413110.
7) Sedoheptulose 7-phosphate + D-Glyceraldehyde 3-phosphate <=> D-Erythrose 4-phosphate + D-Fructose 6-phosphate (R08575, EC 2.2.1.2). Catalysed by transaldolase: TALDO1 (104413163).
8) D-Erythrose 4-phosphate + D-Xylulose 5-phosphate <=> D-Fructose 6-phosphate + D-Glyceraldehyde 3-phosphate. D-Fructose 6-phosphate + D-Glyceraldehyde 3-phosphate <=> D-Erythrose 4-phosphate + D-Xylulose 5-phosphate (R01067, EC 2.2.1.1). Catalysed by transketolase: 104413110.
9) D-Fructose 6-phosphate <=> alpha-D-Glucose 6-phosphate. alpha-D-Glucose 6-phosphate <=> D-Fructose 6-phosphate (R13199, EC 5.3.1.9). Catalysed by glucose-6-phosphate isomerase: GPI (104405100).
10) alpha-D-Glucose 6-phosphate <=> beta-D-Glucose 6-phosphate (R02739, EC 5.3.1.9). Catalysed by glucose-6-phosphate isomerase: GPI.

[Glycolysis (Embden-Meyerhof pathway), glucose => pyruvate (module M00001, complete in this genome)]
1) alpha-D-Glucose <=> alpha-D-Glucose 6-phosphate. ATP + alpha-D-Glucose <=> ADP + alpha-D-Glucose 6-phosphate (R01786, EC 2.7.1.1). Catalysed by hexokinase: 104402561, HKDC1 (104407740), HK1 (104409893), 104410516. Alternatively: alpha-D-Glucose + ADP <=> alpha-D-Glucose 6-phosphate + AMP (R09085, EC 2.7.1.147). Catalysed by ADP-dependent glucokinase: ADPGK (104410713).
2) alpha-D-Glucose 6-phosphate <=> D-Fructose 6-phosphate. Reaction R13199 (GPI), as in step 9 of module M00004.
